Cardiolipin Biosynthesis CL(a-13:0/i-16:0/i-19:0/20:0) (SMP0440118)

Organism: Homo sapiens
Category: Metabolite Pathway / Metabolic

Description:
Cardiolipin (CL) is an important component of the inner mitochondrial membrane where it constitutes about 20% of the total lipid composition. It is essential for the optimal function of numerous enzymes that are involved in mitochondrial energy metabolism (Wikipedia). Cardiolipin biosynthesis occurs mainly in the mitochondria, but there also exists an alternative synthesis route for CDP-diacylglycerol that takes place in the endoplasmic reticulum. This second route may supplement this pathway. All membrane-localized enzymes are coloured dark green in the image. First, dihydroxyacetone phosphate (or glycerone phosphate) from glycolysis is used by the cytosolic enzyme glycerol-3-phosphate dehydrogenase [NAD(+)] to synthesize sn-glycerol 3-phosphate. Second, the mitochondrial outer membrane enzyme glycerol-3-phosphate acyltransferase esterifies an acyl-group to the sn-1 position of sn-glycerol 3-phosphate to form 1-acyl-sn-glycerol 3-phosphate (lysophosphatidic acid or LPA). Third, the enzyme 1-acyl-sn-glycerol-3-phosphate acyltransferase converts LPA into phosphatidic acid (PA or 1,2-diacyl-sn-glycerol 3-phosphate) by esterifying an acyl-group to the sn-2 position of the glycerol backbone. PA is then transferred to the inner mitochondrial membrane to continue cardiolipin synthesis. Fourth, magnesium-dependent phosphatidate cytidylyltransferase catalyzes the conversion of PA into CDP-diacylglycerol. Fifth, CDP-diacylglycerol--glycerol-3-phosphate 3-phosphatidyltransferase synthesizes phosphatidylglycerophosphate (PGP). Sixth, phosphatidylglycerophosphatase and protein-tyrosine phosphatase dephosphorylates PGP to form phosphatidylglycerol (PG). Last, cardiolipin synthase catalyzes the synthesis of cardiolipin by transferring a phosphatidyl group from a second CDP-diacylglycerol to PG. It requires a divalent metal cation cofactor.

References:
PMID 16678169, PMID 21173190, PMID 22409430, PMID 16460752, PMID 24549054, PMID 7772607, PMID 14702039, PMID 17974005